LF_bin_14_pep (JianfengLiu1/Biohydrogen_GEMs_iMeta): Polyprenyl Metabolism
Organism: an organism or community that the file does not name
4 reactions and 1 gene.
The model file names no subsystems; reactions are grouped by the subsystem or pathway that their identifiers have in BiGG, VMH, KEGG or MetaCyc, so a group may be only a fragment of its pathway.

- Farnesyl diphosphate + 7 Isopentenyl diphosphate => All trans Decaprenyl diphosphate + 7 Diphosphate in the cytosol. Decaprenyl synthase (EC 2.5.1.91), encoded by LF_bin_14_GM000304.
- All trans Decaprenyl diphosphate + Isopentenyl diphosphate + H+ => Diphosphate + Undecaprenyl diphosphate in the cytosol. Undecaprenyl-diphosphate synthase, encoded by LF_bin_14_GM000304.
- Geranylgeranyl diphosphate + 7 Isopentenyl diphosphate + H+ => 7 Diphosphate + Undecaprenyl diphosphate in the cytosol. IPDPUDCT, no gene assigned.
- 2-C-methyl-D-erythritol 2,4-cyclodiphosphate + H+ => 1-hydroxy-2-methyl-2-(E)-butenyl 4-diphosphate + H2O in the cytosol. 2C-methyl-D-erythritol 2,4 cyclodiphosphate dehydratase, no gene assigned.